Nitrogen cycle - Kosakonia calanthes
KEGG pathway kca01310
Organism: Kosakonia calanthes (Prokaryotes > Bacteria > Enterobacteria > Kosakonia)
Genes are placed on KEGG's reference pathway by orthology. The organism may not use every step.
Only part of this genome's gene assignments is listed here.
Class: Pathway map

Dissimilatory nitrate reduction, nitrate => ammonia (module M00530, complete in this genome)
1. Nitrate => Nitrite. Nitrite + Acceptor + H2O <=> Nitrate + Reduced acceptor (R00798, EC 1.7.99.-). Catalysed by nitrate reductase / nitrite oxidoreductase, beta subunit: narH (AAEY27_10520); nitrate reductase gamma subunit: narI (AAEY27_10530). Alternatively: Nitrate + Hydroquinone <=> Nitrite + Quinone + H2O (R09497, EC 1.7.5.1). Catalysed by nitrate reductase / nitrite oxidoreductase, beta subunit: narH; nitrate reductase gamma subunit: narI.
2. Nitrite => Ammonia. Ammonia + 3 NAD+ + 2 H2O <=> Nitrite + 3 NADH + 3 H+ (R00787, EC 1.7.1.15). Catalysed by nitrite reductase (NADH) large subunit: nirB (AAEY27_01885); nitrite reductase (NADH) small subunit: nirD (AAEY27_01880).

Modules complete in this genome
- Dissimilatory nitrate reduction, nitrate => ammonia (M00530)
